One subsystem of AGORA2 Bacillus cereus NVH0597 99, a genome-scale metabolic model of Bacillus cereus NVH0597 99, version 2.01: 13 reactions and 29 genes.

1. 1-pyrroline-5-carboxylate dehydrogenase, EC 1.5.1.12
   1-Pyrroline-5-carboxylate + 2 H2O + NAD+ → L-glutamate + H+ + NADH  (cytosol)
   Genes: BC059799_RS14815

2. ATP:L-glutamate 1-phosphotransferase
   ATP + L-glutamate + H+ ⇌ ADP + L-Glutamyl 1-phosphate  (cytosol)
   Genes: BC059799_RS12165 or WP_001036338.1

3. Glutamine Synthetase, EC 6.3.1.2
   ATP + L-glutamate + Ammonium → ADP + L-glutamine + H+ + phosphate  (cytosol)
   Genes: BC059799_RS06535

4. L-Glutamine:D-glutamyl-peptide 5-glutamyltransferase
   D-Glutamyl-peptide + L-glutamine ⇌ 5-L-Glutamyl-D-glutamyl-peptide + Ammonium  (cytosol)
   Genes: BC059799_RS07565 or WP_001989608.1

5. glutaminase, EC 1.4.1.13, 1.4.7.1, 3.5.1.2, 3.5.1.38, 4.3.3.6, 6.3.4.2, 6.3.5.2, 6.3.5.4, 6.3.5.5
   L-glutamine + H2O → L-glutamate + Ammonium  (cytosol)
   Genes: BC059799_RS15480 or BC059799_RS15485

6. Glutamate Decarboxylase, EC 4.1.1.15
   L-glutamate + H+ → 4-Aminobutanoate + CO2  (cytosol)
   Genes: WP_002195083.1 or WP_000084880.1 or BC059799_RS07560

7. 4-aminobutyrate transaminase, EC 2.6.1.19
   4-Aminobutanoate + 2-Oxoglutarate → L-glutamate + Succinic semialdehyde  (cytosol)
   Genes: BC059799_RS14895 or BC059799_RS10675

8. glutamate dehydrogenase (NAD), EC 1.4.1.4
   L-glutamate + H2O + NAD+ → 2-Oxoglutarate + H+ + NADH + Ammonium  (cytosol)
   Genes: BC059799_RS09725

9. D-alanine transaminase, EC 2.6.1.21
   2-Oxoglutarate + D-alanine ⇌ D-Glutamate + Pyruvate  (cytosol)
   Genes: (BC059799_RS14650 or BC059799_RS11640) or (WP_000312968.1 or WP_001990513.1)

10. D-Glutamate hydro-lyase (cyclizing)
   D-Glutamate ⇌ 5-Oxo-D-proline + H2O  (cytosol)
   Genes: BC059799_RS10710 or WP_000621729.1

11. glutamate racemase, EC 5.1.1.3
   D-Glutamate ⇌ L-glutamate  (cytosol)
   Genes: (BC059799_RS01960 or BC059799_RS11050 or WP_000774002.1 or WP_000109662.1) or (BC059799_RS17260 or WP_001991385.1 or WP_000077386.1)

12. L-Glutamate:NADP+ oxidoreductase (transaminating), EC 1.4.1.13
   2 L-glutamate + NADP+ ⇌ 2-Oxoglutarate + L-glutamine + H+ + NADPH  (cytosol)
   Genes: unknown gene and (BC059799_RS15635 or BC059799_RS18325)

13. 1-pyrroline-5-carboxylate dehydrogenase, EC 1.5.1.12
   L-Glutamate 5-semialdehyde + H2O + NAD+ → L-glutamate + 2 H+ + NADH  (cytosol)
   Genes: BC059799_RS14815

Genes: BC059799_RS14895, BC059799_RS10675, BC059799_RS14650, BC059799_RS11640, WP_000312968.1, WP_001990513.1, BC059799_RS12165, WP_001036338.1, BC059799_RS06535, WP_002195083.1, WP_000084880.1, BC059799_RS07560, BC059799_RS09725, BC059799_RS07565, WP_001989608.1, BC059799_RS10710, WP_000621729.1, BC059799_RS15480, BC059799_RS15485, BC059799_RS15635, BC059799_RS18325, BC059799_RS01960, BC059799_RS11050, WP_000774002.1, WP_000109662.1, BC059799_RS17260, WP_001991385.1, WP_000077386.1, BC059799_RS14815

Subsystem: Glutamate metabolism